AGORA2 Acinetobacter baumannii Naval 2: NAD metabolism
Organism: Acinetobacter baumannii Naval 2
19 reactions and 19 genes.

1. L-aspartate oxidase, EC 1.4.3.16
   L-aspartate + H2O + O2 => Hydrogen peroxide + Ammonium + Oxaloacetate  (cytosol)
   Genes: ACINNAV2_RS08835

2. L-aspartate oxidase, EC 1.4.3.16
   L-aspartate + Fumarate => H+ + Iminoaspartate + Succinate  (cytosol)

3. quinolinate synthase, EC 4.1.99.-
   Dihydroxyacetone phosphate + Iminoaspartate => 2 H2O + phosphate + quinolinate(2-)  (cytosol)
   Genes: 903922.3.2517.peg

4. Nicotinate-Nucleotide Diphosphorylase (Carboxylating), EC 2.4.2.19
   2 H+ + 5-Phospho-alpha-D-ribose 1-diphosphate + quinolinate(2-) => CO2 + Nicotinate D-ribonucleotide + Diphosphate  (cytosol)
   Genes: 903922.3.3214.peg

5. Nicotinate-Nucleotide Adenylyltransferase, EC 2.7.7.1, 2.7.7.18
   ATP + H+ + Nicotinate D-ribonucleotide => Deamino-NAD+ + Diphosphate  (cytosol)
   Genes: 903922.3.744_6.peg

6. NAD synthase (nh3), EC 6.3.1.5, 6.3.5.1
   ATP + Deamino-NAD+ + Ammonium => AMP + H+ + NAD+ + Diphosphate  (cytosol)
   Genes: 903922.3.2367.peg

7. NAD Synthase (Glutamine-Hydrolysing), EC 6.3.5.1
   ATP + Deamino-NAD+ + L-glutamine + H2O => AMP + L-glutamate + H+ + NAD+ + Diphosphate  (cytosol)
   Genes: ACINNAV2_RS16680

8. Nicotinate-nucleotide dimethylbenzimidazole phosphoribosyltransferase, EC 2.4.2.21
   5,6-Dimethylbenzimidazole + Nicotinate D-ribonucleotide => N1-(5-Phospho-alpha-D-ribosyl)-5,6-dimethylbenzimidazole + H+ + Nicotinate  (cytosol)
   Genes: ACINNAV2_RS18745

9. NAPRTase, EC 2.4.2.11
   H+ + Nicotinate + 5-Phospho-alpha-D-ribose 1-diphosphate => Nicotinate D-ribonucleotide + Diphosphate  (cytosol)
   Genes: ACINNAV2_RS11710

10. Nicotinate D-Ribonucleotide Phosphohydrolase, EC 3.1.3.-, 3.1.3.5
   H2O + Nicotinate D-ribonucleotide => Nicotinate D-ribonucleoside + phosphate  (cytosol)
   Genes: ACINNAV2_RS22185

11. nucleotide phosphatase, EC 2.4.2.1
   H+ + Nicotinate + alpha-D-Ribose 1-phosphate <=> Nicotinate D-ribonucleoside + phosphate  (cytosol)
   Genes: ACINNAV2_RS11545

12. L-aspartate oxidase, EC 1.4.3.16
   L-aspartate + O2 => Hydrogen peroxide + H+ + Iminoaspartate  (cytosol)
   Genes: 903922.3.764.peg

13. NAD Kinase, EC 2.7.1.23
   ATP + NAD+ => ADP + H+ + NADP+  (cytosol)
   Genes: ACINNAV2_RS23445

14. NAD kinase (dTTP), EC 2.7.1.23
   dTTP + NAD+ => dTDP + H+ + NADP+  (cytosol)
   Genes: ACINNAV2_RS23445

15. Purine-Nucleoside Phosphorylase, EC 2.4.2.-, 2.4.2.1
   phosphate + N-Ribosylnicotinamide <=> H+ + Nicotinamide + alpha-D-Ribose 1-phosphate  (cytosol)
   Genes: ACINNAV2_RS11545

16. Nicotinamide Ribotide (NMN) Synthetase, EC 2.4.2.12
   H+ + Nicotinamide + 5-Phospho-alpha-D-ribose 1-diphosphate => NMN + Diphosphate  (cytosol)
   Genes: ACINNAV2_RS21230

17. nicotinamide-nucleotide adenylyltransferase, EC 2.7.7.1, 2.7.7.18
   ATP + H+ + NMN => NAD+ + Diphosphate  (cytosol)
   Genes: ACINNAV2_RS08740

18. nicotinamidase, EC 3.5.1.19
   H2O + Nicotinamide => Nicotinate + Ammonium  (cytosol)
   Genes: ACINNAV2_RS11530

19. NAD(P) transhydrogenase (B-specific), EC 1.6.1.1
   NAD+ + NADPH <=> NADH + NADP+  (cytosol)
   Genes: ACINNAV2_RS23200 or (ACINNAV2_RS09765 or ACINNAV2_RS09760) or ACINNAV2_RS09755